One subsystem of 328812.163 (emmamglass/ProbioticsAndWomensHealth), a genome-scale metabolic model of Parabacteroides goldsteinii: 13 reactions and 17 genes.
The model file names no subsystems; reactions are grouped by the subsystem or pathway that their identifiers have in BiGG, VMH, KEGG or MetaCyc, so a group may be only a fragment of its pathway.
The model names genes by KEGG entries, such as pdi:BDI_2301. These are probably homologs, not this organism's own genes.

reaction | equation | compartment | EC | gene rule | PMID
ATP:pantothenate 4'-phosphotransferase | Pantetheine + ATP ⇌ Phosphopantetheine + ADP + H+ | cytosol | 2.7.1.33, 2.7.1.34 | pdi:BDI_2301 or pdi:BDI_0179 | -
Pantetheine-Phosphate Adenylyltransferase | ATP + Phosphopantetheine → PPi + Dephospho-CoA | cytosol | 2.7.7.3 | pdi:BDI_3348 | -
Dephospho-Coa Kinase | Dephospho-CoA + ATP → ADP + CoA + H+ | cytosol | 2.7.1.24 | pdt:Prede_1602 or pdi:BDI_1861 | -
ATP:pantothenate 4'-phosphotransferase | PAN + ATP ⇌ 4-phosphopantothenate + ADP + H+ | cytosol | 2.7.1.33 | pdi:BDI_2301 or pdi:BDI_0179 | -
(R)-4'-Phosphopantothenate:L-Cysteine Ligase | 4-phosphopantothenate + CTP + L-Cysteine → PPi + CMP + 2 H+ + (R)-4'-Phosphopantothenoyl-L-cysteine | cytosol | 6.3.2.5 | parc:CI960_07440 | -
ATP:pantothenate 4'-phosphotransferase | N-Pantothenoylcysteine + ATP ⇌ (R)-4'-Phosphopantothenoyl-L-cysteine + ADP + H+ | cytosol | 2.7.1.33 | pdi:BDI_2301 or pdi:BDI_0179 | -
N-[(R)-4'-Phosphopantothenoyl]-L-cysteine carboxy-lyase | (R)-4'-Phosphopantothenoyl-L-cysteine + H+ → CO2 + Phosphopantetheine | cytosol | 4.1.1.36 | parc:CI960_07440 | -
(R)-Pantoate:NADP+ 2-oxidoreductase | Pantoate + NADP ⇌ 2-Dehydropantoate + NADPH + H+ | cytosol | 1.1.1.169 | sdz:Asd1617_00381 or fsy:FsymDg_3558 or pdi:BDI_1723 | -
3-CH3-2-OXOBUTANOATE-OH-CH3-XFER-RXN | H2O + 3-Methyl-2-oxobutanoate + 5-10-Methylenetetrahydrofolate ⇌ Tetrahydrofolate + 2-Dehydropantoate | cytosol | 2.1.2.11 | pdi:BDI_0812 | -
Acetolactate Synthase | 2 Pyruvate + H+ → ALCTT + CO2 | cytosol | 2.2.1.6 | pdi:BDI_2071 or pdi:BDI_2072 | -
2,3-Dihydroxy-3-Methylbutanoate:Nadp+ Oxidoreductase (Isomerizing) | NADPH + H+ + ALCTT ⇌ NADP + 2,3-Dihydroxy-isovalerate | cytosol | 1.1.1.86 | dys:G7050_07845 | -
2,3-Dihydroxy-3-methylbutanoate hydro-lyase | 2,3-Dihydroxy-isovalerate → H2O + 3-Methyl-2-oxobutanoate | cytosol | 4.2.1.9 | parc:CI960_16790 or parc:CI960_03975 | -
CoA:apo-[acyl-carrier-protein] pantetheinephosphotransferase | apo-ACP + CoA ⇌ Adenosine 3-5-bisphosphate + ACP | cytosol | 2.7.8.-, 2.7.8.7 | ahg:AHOG_18560 or pdi:BDI_1990 | -

Genes: pdi:BDI_2301, pdi:BDI_0179, sdz:Asd1617_00381, fsy:FsymDg_3558, pdi:BDI_1723, parc:CI960_16790, parc:CI960_03975, pdi:BDI_2071, pdi:BDI_2072, pdt:Prede_1602, pdi:BDI_1861, pdi:BDI_3348, dys:G7050_07845, ahg:AHOG_18560, pdi:BDI_1990, parc:CI960_07440, pdi:BDI_0812

Subsystem: Pantothenate and CoA biosynthesis